A KEGG organism pathway
Organism: Enterobacter sp. ODB01 (Prokaryotes > Bacteria > Enterobacteria > Enterobacter)
The steps and any description are KEGG's general ones. This genome's genes are matched to them by orthology.

Reaction sequence 1:
(1) Sulfate => Adenylyl sulfate. ATP + Sulfate <=> Diphosphate + Adenylyl sulfate (R00529, EC 2.7.7.4). Catalysed by sulfate adenylyltransferase subunit 1: cysN (A4308_02465); sulfate adenylyltransferase subunit 2: A4308_02470.
(2) Adenylyl sulfate => 3'-Phosphoadenylyl sulfate. ATP + Adenylyl sulfate <=> ADP + 3'-Phosphoadenylyl sulfate (R00509, EC 2.7.1.25). Catalysed by adenylylsulfate kinase: A4308_02460.
(3) 3'-Phosphoadenylyl sulfate => Sulfite. Thioredoxin + 3'-Phosphoadenylyl sulfate <=> Thioredoxin disulfide + Sulfite + Adenosine 3',5'-bisphosphate (R02021, EC 1.8.4.8). Catalysed by phosphoadenosine phosphosulfate reductase: A4308_02485.
(4) Sulfite => Hydrogen sulfide. Hydrogen sulfide + 3 NADP+ + 3 H2O <=> Sulfite + 3 NADPH + 3 H+ (R00858, EC 1.8.1.2). Catalysed by sulfite reductase (NADPH) flavoprotein alpha-component: cysJ (A4308_02495); sulfite reductase (NADPH) hemoprotein beta-component: A4308_02490.

Further reactions:
* Hydrogen sulfide => L-Cysteine. O-Acetyl-L-serine + Hydrogen sulfide <=> L-Cysteine + Acetate (R00897, EC 2.5.1.47). Catalysed by cysteine synthase: A4308_08990, A4308_20725.

The pathway described above: Sulfur cycle - Enterobacter sp. ODB01
KEGG pathway end01320
Class: Pathway map

Sulfur is one of the six most common chemical elements CHNOPS that constitute living organisms. This map shows a biogeochemical cycle of sulfur compounds and how different microorganisms are responsible for chemical transformations under different environments including atmospheric, hydrospheric and lithospheric environments. Details of chemical reactions and responsible enzymes are shown in map00920 for Sulfur metabolism. Here chemical transformations are represented by KEGG modules, including sulfur reduction from elemental sulfur to hydrogen sulfide by sulfur-reducing bacteria and archaea, sulfide oxidation from hydrogen sulfide to elemental sulfur by sulfur-oxidizing phototrophs, sulfur oxidataion from thiosulfate to sulfate by sulfur-oxidizing chemotrophs, dissimilatory sulfate reduction by sulfate-reducing bacteria and archaea, and assimilatory sulfate reduction by both prokaryotes and eukaryotes excluding animals.

Modules complete in this genome:
* Cysteine biosynthesis, serine => cysteine (M00021)
* Assimilatory sulfate reduction, sulfate => H2S (M00176)
